Butanoate metabolism in an organism or community that the file does not name
Subsystem of S68_minglc_871_04-11-2021 (andreas-wagner-uzh/community-assembly-2022), a genome-scale metabolic model of an organism or community that the file does not name. It holds 3 reactions.
The model file names no subsystems; reactions are grouped by the subsystem or pathway that their identifiers have in BiGG, VMH, KEGG or MetaCyc, so a group may be only a fragment of its pathway.

reaction | equation | compartment | EC | gene rule | PMID
rxn02528 | NADPH + H+ + btal <=> NADP + n-Butanol | cytosol | - | - | -
2-Hydroxyglutarate:(acceptor) 2-oxidoreductase | 2-Oxoglutarate + fadh2 => FAD + 2-Hydroxyglutarate | cytosol | - | - | -
butyraldehyde:NAD+ oxidoreductase (CoA-acetylating) | NAD + CoA + btal => NADH + H+ + btcoa | cytosol | - | - | -